Path2Models BMID000000141125: Alanine, aspartate and glutamate metabolism
Organism: Haliscomenobacter hydrossis (strain ATCC 27775 / DSM 1100 / LMG 10767 / O)
32 reactions and 70 genes.
The model assigns no subsystems; reactions are grouped by the KEGG pathway of their KEGG reaction, so a group may be only a fragment of its pathway. Arrows are two-way because the pipeline did not curate directions.

1. 5-phosphoribosylamine:diphosphate phospho-alpha-D-ribosyltransferase (glutamate-amidating), EC 2.4.2.14
   H2O + L-glutamine zwitterion + 5-phosphoribosyl diphosphate <-> diphosphate(3-) + 5-phosphonato-D-ribosylaminium(1-) + L-glutamate  (intracellular)
   Genes: Halhy_2662 or MetaCyc_GI21_2684_MONOMER

2. hydrogen-carbonate:L-glutamine amido-ligase (ADP-forming, carbamate-phosphorylating), EC 6.3.5.5
   H2O + 2 ATP + L-glutamine zwitterion + bicarbonate <-> 2 H(+) + carbamoyl phosphate(2-) + 2 ADP + L-glutamate + phosphate  (intracellular)
   Genes: Halhy_3611 or Halhy_4776 or MetaCyc_GI21_4819_MONOMER

3. carbamoyl-phosphate:L-aspartate carbamoyltransferase, EC 2.1.3.2
   H(+) + N-carbamoyl-L-aspartate(2-) + phosphate <-> carbamoyl phosphate(2-) + L-aspartate(1-)  (intracellular)
   Genes: Halhy_0998 or MetaCyc_GI21_1009_MONOMER

4. IMP:L-aspartate ligase (GDP-forming), EC 6.3.4.4
   H(+) + IMP(2-) + L-aspartate(1-) + GTP <-> 2 H(+) + GDP(2-) + N(6)-(1,2-dicarboxylatoethyl)-AMP(4-) + phosphate  (intracellular)
   Genes: Halhy_2808 or Halhy_3366 or MetaCyc_GI21_3397_MONOMER or MetaCyc_GI21_2831_MONOMER

5. N6-(1,2-dicarboxyethyl)AMP AMP-lyase (fumarate-forming), EC 4.3.2.2
   AMP + fumarate(2-) <-> N(6)-(1,2-dicarboxylatoethyl)-AMP(4-)  (intracellular)
   Genes: Halhy_5391 or MetaCyc_GI21_5440_MONOMER

6. L-aspartate:L-glutamine amido-ligase (AMP-forming), EC 6.3.5.4
   H2O + ATP + L-glutamine zwitterion + L-aspartate(1-) <-> H(+) + diphosphate(3-) + AMP + L-asparagine zwitterion + L-glutamate  (intracellular)
   Genes: Halhy_0374 or Halhy_2892 or Halhy_5440 or Halhy_5128 or Halhy_1182 or Halhy_1183 or MetaCyc_GI21_380_MONOMER or MetaCyc_GI21_2916_MONOMER or MetaCyc_GI21_5489_MONOMER

7. L-Asparagine amidohydrolase, EC 3.5.1.1, 3.5.1.38, 3.5.5.4
   NH4(+) + L-aspartate(1-) <-> L-asparagine zwitterion + H2O  (intracellular)
   Genes: Halhy_5128 or Halhy_0374 or Halhy_2892 or Halhy_5440 or MetaCyc_GI21_5177_MONOMER

8. L-aspartate:ammonia ligase (AMP-forming), EC 6.3.1.1, 6.3.5.4
   H(+) + diphosphate(3-) + AMP + L-asparagine zwitterion <-> NH4(+) + ATP + L-aspartate(1-)  (intracellular)
   Genes: Halhy_0374 or Halhy_2892 or Halhy_5128 or Halhy_5440 or MetaCyc_GI21_380_MONOMER or MetaCyc_GI21_2916_MONOMER or MetaCyc_GI21_5489_MONOMER

9. L-Aspartic acid:oxygen oxidoreductase (deaminating), EC 1.4.3.15, 1.4.3.16, 1.4.3.2
   H2O + dioxygen + L-aspartate(1-) <-> NH4(+) + hydrogen peroxide + oxaloacetate  (intracellular)
   Genes: Halhy_3513

10. L-Aspartate ammonia-lyase, EC 3.5.1.38, 4.3.1.1
   NH4(+) + fumarate(2-) <-> L-aspartate(1-)  (intracellular)
   Genes: Halhy_1426 or MetaCyc_GI21_1438_MONOMER

11. L-Aspartate:2-oxoglutarate aminotransferase, EC 2.6.1.1
   oxaloacetate + L-glutamate <-> 2-oxoglutarate + L-aspartate(1-)  (intracellular)
   Genes: Halhy_0199 or Halhy_6152 or MetaCyc_GI21_202_MONOMER or MetaCyc_GI21_6206_MONOMER

12. L-Glutamate:NADP+ oxidoreductase (transaminating), EC 1.4.1.13
   H(+) + 2-oxoglutarate + L-glutamine zwitterion + NADPH <-> NADP(+) + 2 L-glutamate  (intracellular)
   Genes: Halhy_1182 or Halhy_1183 or Halhy_0199 or Halhy_6152 or Halhy_6301 or Halhy_0374 or Halhy_2892 or Halhy_5440 or MetaCyc_GI21_3702_MONOMER or MetaCyc_GI21_6573_MONOMER

13. L-glutamate:NAD+ oxidoreductase (transaminating), EC 1.4.1.14
   H(+) + NADH(2-) + 2-oxoglutarate + L-glutamine zwitterion <-> NAD(+) + 2 L-glutamate  (intracellular)
   Genes: Halhy_1182 or Halhy_1183 or Halhy_0199 or Halhy_6152 or Halhy_6301 or Halhy_0374 or Halhy_2892 or Halhy_5440 or MetaCyc_GI21_1194_MONOMER

14. L-glutamate:NAD+ oxidoreductase (deaminating), EC 1.4.1.2, 1.4.1.3, 1.4.1.4
   H2O + NAD(+) + L-glutamate <-> H(+) + NADH(2-) + NH4(+) + 2-oxoglutarate  (intracellular)
   Genes: Halhy_6301 or Halhy_0199 or Halhy_1182 or Halhy_1183 or Halhy_6152

15. L-Glutamate:NADP+ oxidoreductase (deaminating), EC 1.4.1.13, 1.4.1.2, 1.4.1.3, 1.4.1.4
   H2O + NADP(+) + L-glutamate <-> H(+) + NH4(+) + 2-oxoglutarate + NADPH  (intracellular)
   Genes: Halhy_6301 or Halhy_0199 or Halhy_1182 or Halhy_1183 or Halhy_6152 or MetaCyc_GI21_3702_MONOMER or MetaCyc_GI21_6573_MONOMER or MetaCyc_GI21_6360_MONOMER

16. 4-aminobutanoate:2-oxoglutarate aminotransferase, EC 2.6.1.19
   4-oxobutanoate + L-glutamate <-> 4-aminobutanoate + 2-oxoglutarate  (intracellular)
   Genes: Halhy_0152 or Halhy_1590 or Halhy_1593 or Halhy_3357 or MetaCyc_GI21_1605_MONOMER

17. 4-aminobutyrate transaminase (pyruvate dependent), EC 2.6.1.-, 2.6.1.96
   4-oxobutanoate + L-alanine zwitterion <-> 4-aminobutanoate + pyruvate  (intracellular)
   Genes: Halhy_0152 or Halhy_1590 or Halhy_1593 or Halhy_3357

18. L-Alanine:NAD+ oxidoreductase (deaminating), EC 1.4.1.1
   H2O + L-alanine zwitterion + NAD(+) <-> H(+) + NADH(2-) + NH4(+) + pyruvate  (intracellular)
   Genes: Halhy_2739 or Halhy_5796 or MetaCyc_GI21_2761_MONOMER or MetaCyc_GI21_5845_MONOMER

19. Succinate-semialdehyde:NAD+ oxidoreductase, EC 1.2.1.16, 1.2.1.24
   2 H(+) + NADH(2-) + succinate(2-) <-> 4-oxobutanoate + H2O + NAD(+)  (intracellular)
   Genes: Halhy_1592 or Halhy_1594 or Halhy_5184 or MetaCyc_GI21_1604_MONOMER

20. (S)-1-pyrroline-5-carboxylate:NAD+ oxidoreductase, EC 1.5.1.-, 1.5.1.12
   2 H2O + (S)-1-pyrroline-5-carboxylate + NAD(+) <-> H(+) + NADH(2-) + L-glutamate  (intracellular)
   Genes: Halhy_4640

21. L-Glutamate:ammonia ligase (ADP-forming), EC 6.3.1.2
   H(+) + L-glutamine zwitterion + ADP + phosphate <-> NH4(+) + ATP + L-glutamate  (intracellular)
   Genes: Halhy_0403 or Halhy_4849 or MetaCyc_GI21_409_MONOMER or MetaCyc_GI21_4895_MONOMER

22. (S)-1-pyrroline-5-carboxylate:NADP+ oxidoreductase, EC 1.5.1.12
   2 H2O + (S)-1-pyrroline-5-carboxylate + NADP(+) <-> H(+) + NADPH + L-glutamate  (intracellular)
   Genes: Halhy_4640 or MetaCyc_GI21_4683_MONOMER

23. L-glutamine:D-fructose-6-phosphate isomerase (deaminating), EC 2.6.1.16
   L-glutamine zwitterion + beta-D-fructofuranose 6-phosphate(2-) <-> 2-ammonio-2-deoxy-D-glucopyranose 6-phosphate(1-) + L-glutamate  (intracellular)
   Genes: Halhy_2631 or Halhy_6407 or Halhy_6547 or MetaCyc_GI21_2653_MONOMER

24. L-Glutamine amidohydrolase, EC 1.4.1.13, 1.4.7.1, 3.5.1.2, 3.5.1.38, 4.3.3.6, 6.3.5.4, 6.3.5.5
   H2O + L-glutamine zwitterion <-> NH4(+) + L-glutamate  (intracellular)
   Genes: Halhy_0403 or Halhy_4849 or MetaCyc_GI21_5177_MONOMER or MetaCyc_GI21_380_MONOMER or MetaCyc_GI21_1195_MONOMER or MetaCyc_GI21_2916_MONOMER or MetaCyc_GI21_3702_MONOMER or MetaCyc_GI21_4819_MONOMER or MetaCyc_GI21_5489_MONOMER or MetaCyc_GI21_6573_MONOMER

25. L-Alanine:2-oxoglutarate aminotransferase, EC 2.6.1.2
   pyruvate + L-glutamate <-> 2-oxoglutarate + L-alanine zwitterion  (intracellular)
   Genes: Halhy_2739 or Halhy_5796 or Halhy_0199 or Halhy_6152

26. L-Alanine:glyoxylate aminotransferase, EC 2.6.1.44
   pyruvate + glycine <-> L-alanine zwitterion + glyoxylate  (intracellular)
   Genes: Halhy_2739 or Halhy_5796 or MetaCyc_GI21_176_MONOMER or MetaCyc_GI21_3388_MONOMER

27. L-alanine:oxaloacetate aminotransferase, EC 2.6.1.12
   pyruvate + L-aspartate(1-) <-> L-alanine zwitterion + oxaloacetate  (intracellular)
   Genes: Halhy_2739 or Halhy_5796

28. Carbon-dioxide:ammonia ligase (ADP-forming,carbamate-phosphorylating), EC 6.3.4.16
   3 H(+) + carbamoyl phosphate(2-) + 2 ADP + phosphate <-> CO(2) + NH4(+) + H2O + 2 ATP  (intracellular)
   Genes: MetaCyc_GI21_3643_MONOMER

29. Succinate-semialdehyde:NADP+ oxidoreductase, EC 1.2.1.16, 1.2.1.79
   2 H(+) + succinate(2-) + NADPH <-> 4-oxobutanoate + H2O + NADP(+)  (intracellular)
   Genes: Halhy_1592 or Halhy_1594 or Halhy_5184 or MetaCyc_GI21_1606_MONOMER

30. L-Citrulline:L-aspartate ligase (AMP-forming), EC 6.3.4.5
   H(+) + diphosphate(3-) + AMP + (N(omega)-L-arginino)succinate(1-) <-> L-citrulline zwitterion + ATP + L-aspartate(1-)  (intracellular)
   Genes: Halhy_4191 or MetaCyc_GI21_4228_MONOMER

31. N-Acetyl-L-aspartate amidohydrolase, EC 3.5.1.15
   H2O + N-acetyl-L-aspartate(2-) <-> acetate + L-aspartate(1-)  (intracellular)
   Genes: MetaCyc_GI21_1979_MONOMER or MetaCyc_GI21_4094_MONOMER or MetaCyc_GI21_5136_MONOMER

32. 2-(Nomega-L-arginino)succinate arginine-lyase (fumarate-forming), EC 4.3.2.1
   L-argininium(1+) + fumarate(2-) <-> (N(omega)-L-arginino)succinate(1-)  (intracellular)
   Genes: Halhy_2040 or MetaCyc_GI21_2058_MONOMER

Genes: Halhy_2662, MetaCyc_GI21_2684_MONOMER, Halhy_5391, MetaCyc_GI21_5440_MONOMER, Halhy_2808, Halhy_3366, MetaCyc_GI21_3397_MONOMER, MetaCyc_GI21_2831_MONOMER, Halhy_3611, Halhy_4776, MetaCyc_GI21_4819_MONOMER, Halhy_0998, MetaCyc_GI21_1009_MONOMER, Halhy_0374, Halhy_2892, Halhy_5440, Halhy_5128, Halhy_1182, Halhy_1183, MetaCyc_GI21_380_MONOMER, MetaCyc_GI21_2916_MONOMER, MetaCyc_GI21_5489_MONOMER, MetaCyc_GI21_5177_MONOMER, Halhy_3513, Halhy_0199, Halhy_6152, MetaCyc_GI21_202_MONOMER, MetaCyc_GI21_6206_MONOMER, Halhy_4191, MetaCyc_GI21_4228_MONOMER, Halhy_1426, MetaCyc_GI21_1438_MONOMER, Halhy_2040, MetaCyc_GI21_2058_MONOMER, Halhy_2739, Halhy_5796, MetaCyc_GI21_2761_MONOMER, MetaCyc_GI21_5845_MONOMER, Halhy_1592, Halhy_1594, Halhy_5184, MetaCyc_GI21_1604_MONOMER, MetaCyc_GI21_1606_MONOMER, Halhy_6301, MetaCyc_GI21_3702_MONOMER, MetaCyc_GI21_6573_MONOMER, MetaCyc_GI21_1194_MONOMER, MetaCyc_GI21_6360_MONOMER, Halhy_0152, Halhy_1590, Halhy_1593, Halhy_3357, MetaCyc_GI21_1605_MONOMER, Halhy_0403, Halhy_4849, MetaCyc_GI21_409_MONOMER, MetaCyc_GI21_4895_MONOMER, Halhy_4640, MetaCyc_GI21_4683_MONOMER, Halhy_2631, Halhy_6407, Halhy_6547, MetaCyc_GI21_2653_MONOMER, MetaCyc_GI21_1195_MONOMER, MetaCyc_GI21_176_MONOMER, MetaCyc_GI21_3388_MONOMER, MetaCyc_GI21_3643_MONOMER, MetaCyc_GI21_1979_MONOMER, MetaCyc_GI21_4094_MONOMER, MetaCyc_GI21_5136_MONOMER